One subsystem of output_orthofinder_from_IAI1 (PaulineGHG/aucomana), a genome-scale metabolic model of an organism or community that the file does not name: 3 reactions and 4 genes.

1. phosphatidylglycerophosphate synthetase
   a CDP-diacylglycerol + sn-glycerol 3-phosphate → CMP + 1-(3-sn-phosphatidyl)-sn-glycerol 3-phosphate + H+  (cytosol)
   Genes: SF1955

2. phosphatidylglycerophosphatase B
   1-(3-sn-phosphatidyl)-sn-glycerol 3-phosphate + H2O → an L-1-phosphatidyl-sn-glycerol + phosphate  (cytosol)
   Genes: (SF1282) or (SF0355)

3. cardiolipin synthase 1
   2 an L-1-phosphatidyl-sn-glycerol → a cardiolipin + glycerol  (cytosol)
   Genes: SF1250

Subsystem: cardiolipin biosynthesis I